Lactobacillus reuteri strain LTH5448 (Tjmoutinho/Lactobacillus): Peptidoglycan biosynthesis
Organism: Limosilactobacillus reuteri
7 reactions and 4 genes.
The model file names no subsystems; reactions are grouped by the subsystem or pathway that their identifiers have in BiGG, VMH, KEGG or MetaCyc, so a group may be only a fragment of its pathway.

- ATP + L-Lysine + UDP-N-acetylmuramoyl-L-alanyl-D-glutamate <-> ADP + Phosphate + H+ + UDP-N-acetylmuramoyl-L-alanyl-D-glutamyl-L-lysine in the cytosol. UDP-N-acetylmuramoyl-L-alanyl-D-glutamate:L-lysine gamma-ligase (ADP-forming) (EC 6.3.2.7), encoded by 1598__SBML_DOT]SBML_DOT__peg_._1305.
- H2O + Bactoprenyl diphosphate -> Phosphate + 2 H+ + Undecaprenylphosphate in the cytosol. Undecaprenyl-diphosphate phosphohydrolase (EC 3.6.1.27), no gene assigned.
- Undecaprenylphosphate + UDPMurAc(oyl-L-Ala-D-gamma-Glu-L-Lys-D-Ala-D-Ala) <-> UMP + MurAc(oyl-L-Ala-D-gamma-Glu-L-Lys-D-Ala-D-Ala)-diphospho- undecaprenol in the cytosol. UDPMurAc(oyl-L-Ala-D-gamma-Glu-L-Lys-D-Ala-D-Ala):undecaprenyl-phosphate phospho-N-acetylmuramoyl-pentapeptide-transferase (EC 2.7.8.13), encoded by 1598__SBML_DOT]SBML_DOT__peg_._773.
- Undecaprenylphosphate + UDP-N-acetylmuramoyl-L-alanyl-D-glutamyl-6-carboxy-L-lysyl-D-alanyl- D-alanine <-> UMP + Undecaprenyl-diphospho-N-acetylmuramoyl-L-alanyl-D-glutamyl-meso-2-6-diaminopimeloyl-D-alanyl-D-alanine in the cytosol. UDP-N-acetylmuramoyl-L-alanyl-gamma-D-glutamyl-meso-2,6-diaminopimeloyl-D-alanyl-D-alanine:undecaprenyl-phosphate phospho-N-acetylmuramoyl-pentapeptide-transferase (EC 2.7.8.13), encoded by 1598__SBML_DOT]SBML_DOT__peg_._773.
- UDP-N-acetylglucosamine + Undecaprenyl-diphospho-N-acetylmuramoyl-L-alanyl-D-glutamyl-meso-2-6-diaminopimeloyl-D-alanyl-D-alanine <-> UDP + Undecaprenyl-diphospho-N-acetylmuramoyl--N-acetylglucosamine-L-ala-D-glu-meso-2-6-diaminopimeloyl-D-ala-D-ala in the cytosol. UDP-N-acetyl-D-glucosamine:undecaprenyl-diphospho-N-acetylmuramoyl-L-alanyl-gamma-D-glutamyl-meso-2,6-diaminopimeloyl-D-alanyl-D-alanine 4-beta-N-acetylglucosaminlytransferase (EC 2.4.1.227), encoded by 1598__SBML_DOT]SBML_DOT__peg_._775.
- UDP-N-acetylglucosamine + MurAc(oyl-L-Ala-D-gamma-Glu-L-Lys-D-Ala-D-Ala)-diphospho- undecaprenol <-> UDP + Undecaprenyl-diphospho-N-acetylmuramoyl-(N-acetylglucosamine)-L-alanyl-gamma-D-glutamyl-L-lysyl-D-alanyl-D-alanine in the cytosol. UDP-N-acetyl-D-glucosamine:N-acetyl-alpha-D-muramyl(oyl-L-Ala-gamma-D-Glu-L-Lys-D-Ala-D-Ala)-diphosphoundecaprenol 4-beta-N-acetylglucosaminlytransferase (EC 2.4.1.227), encoded by 1598__SBML_DOT]SBML_DOT__peg_._775.
- ATP + NH3 + Undecaprenyl-diphospho-N-acetylmuramoyl-(N-acetylglucosamine)-L-alanyl-gamma-D-glutamyl-L-lysyl-D-alanyl-D-alanine -> ADP + Phosphate + H+ + Undecaprenyl-diphospho-N-acetylmuramoyl-(N-acetylglucosamine)-L-alanyl-D-isoglutaminyl-L-lysyl-D-alanyl-D-alanine in the cytosol. Undecaprenyl-diphospho-N-acetylmuramoyl-(N-acetylglucosamine)-L-alanyl-gamma-D-glutamyl-L-lysyl-D-alanyl-D-alanine:ammonia ligase (ADP-forming) (EC 6.3.5.-), encoded by 1598__SBML_DOT]SBML_DOT__peg_._1297.